Pyrimidine metabolism in Gardnerella vaginalis JCP8066
Subsystem of 1261064.4 (emmamglass/Gardnerella_Pangenome), a genome-scale metabolic model of Gardnerella vaginalis JCP8066. It holds 38 reactions and 54 genes.
The model file names no subsystems; reactions are grouped by the subsystem or pathway that their identifiers have in BiGG, VMH, KEGG or MetaCyc, so a group may be only a fragment of its pathway.
Identifiers like gvg:HMPREF0421_20519 are KEGG genes, often of other species, which seem to stand in for this genome's matching genes.

1. Deoxycytidine Triphosphate:Dna Deoxynucleotidyltransferase (Dna-Directed) (rxn05818_c), EC 2.7.7.7
   PPi → dCTP  (cytosol)
   Genes: gvg:HMPREF0421_20519 or gvh:HMPREF9231_0826 or gvh:HMPREF9231_0991 or doe:DENOEST_3259 or stek:AXG53_12625 or sphd:HY78_02190 or gvg:HMPREF0421_21184 or gvh:HMPREF9231_1326 or lsj:LSJ_0813c or sti:Sthe_0940 or gvg:HMPREF0421_20270 or hho:HydHO_0530 or gvh:HMPREF9231_0002 or mrb:Mrub_2285

2. Dctp Deaminase (rxn32567_c), EC 3.5.4.13
   H2O + H+ + dCTP ⇌ NH3 + dUTP  (cytosol)
   Genes: gvh:HMPREF9231_0072

3. Dutp Pyrophosphatase (rxn32257_c), EC 3.6.1.19, 3.6.1.23
   dUTP + H2O → PPi + 2 H+ + dUMP  (cytosol)
   Genes: gvh:HMPREF9231_1158 or gvg:HMPREF0421_20624 or cst:CLOST_0588

4. 5'-Nucleotidase (Dump) (rxn29956_c), EC 3.1.3.5
   dUMP + H2O → Deoxyuridine + Phosphate  (cytosol)
   Genes: bih:BIP78_1623

5. deoxyuridine:orthophosphate 2-deoxy-D-ribosyltransferase (rxn01799_c), EC 2.4.2.1, 2.4.2.23, 2.4.2.3
   Phosphate + Deoxyuridine ⇌ Uracil + deoxyribose-1-phosphate  (cytosol)
   Genes: psyt:DSAG12_03462

6. Uridine:Phosphate Alpha-D-Ribosyltransferase (rxn01366_c), EC 2.4.2.2, 2.4.2.3
   Phosphate + Uridine ⇌ Uracil + Ribose 1-phosphate  (cytosol)
   Genes: psyt:DSAG12_03462

7. UMP diphosphorylase (rxn29942_c), EC 2.4.2.9
   Uracil + PRPP → PPi + H+ + UMP  (cytosol)
   Genes: gvg:HMPREF0421_20089

8. Rxnqt-4150 (rxn31059_c), EC 3.1.3.5
   H2O + UMP → Uridine + Phosphate  (cytosol)
   Genes: bih:BIP78_1623

9. Ump Kinase (rxn32095_c), EC 2.7.4.14, 2.7.4.22, 2.7.4.4
   ATP + H+ + UMP ⇌ UDP + ADP  (cytosol)
   Genes: gvg:HMPREF0421_20809 or oek:FFI11_013145

10. 5,10-Methylenetetrahydrofolate:dUMP C-methyltransferase (rxn32556_c), EC 2.1.1.45
   5-10-Methylenetetrahydrofolate + dUMP → dTMP + Dihydrofolate  (cytosol)
   Genes: gvg:HMPREF0421_20547

11. 5'-nucleotidase (dTMP) (rxn29955_c), EC 3.1.3.35, 3.1.3.5
   dTMP + H2O → Thymidine + Phosphate  (cytosol)
   Genes: bih:BIP78_1623

12. Thymidylate Kinase (rxn33672_c), EC 2.7.4.12, 2.7.4.13, 2.7.4.9
   ATP + H+ + dTMP ⇌ dTDP + ADP  (cytosol)
   Genes: gvg:HMPREF0421_20269

13. ATP:dUMP phosphotransferase (rxn30447_c), EC 2.7.4.4, 2.7.4.9
   ATP + H+ + dUMP ⇌ ADP + dUDP  (cytosol)
   Genes: gvg:HMPREF0421_20269

14. 2'-Deoxyuridine 5'-diphosphate:oxidized-thioredoxin (rxn30431_c), EC 1.17.4.1
   UDP + trdrd ⇌ dUDP + H2O + trdox  (cytosol)
   Genes: jpo:G7058_09485 or gvg:HMPREF0421_21333 or mev:Metev_0772 or gvg:HMPREF0421_21332

15. Thioredoxin Reductase (Nadph) (rxn32758_c), EC 1.6.4.5, 1.8.1.9
   trdox + NADPH + H+ ⇌ trdrd + NADP  (cytosol)
   Genes: cmr:Cycma_1744 or gvg:HMPREF0421_20118 or psyh:D0S48_18060 or tsm:ASU32_13775

16. 2'-Deoxycytidine diphosphate:oxidized-thioredoxin 2'-oxidoreductase (rxn30430_c), EC 1.17.4.1
   CDP + trdrd ⇌ dCDP + H2O + trdox  (cytosol)
   Genes: jpo:G7058_09485 or gvg:HMPREF0421_21333 or mev:Metev_0772 or gvg:HMPREF0421_21332

17. Cytidylate Kinase (rxn28376_c), EC 2.7.4.14, 2.7.4.25
   ATP + H+ + dCMP ⇌ ADP + dCDP  (cytosol)
   Genes: oek:FFI11_013145

18. Deoxythymidine Triphosphate:Dna Deoxynucleotidyltransferase (Dna-Directed) (rxn05819_c), EC 2.7.7.7
   PPi → TTP  (cytosol)
   Genes: gvg:HMPREF0421_20519 or gvh:HMPREF9231_0826 or gvh:HMPREF9231_0991 or doe:DENOEST_3259 or stek:AXG53_12625 or sphd:HY78_02190 or gvg:HMPREF0421_21184 or gvh:HMPREF9231_1326 or lsj:LSJ_0813c or sti:Sthe_0940 or gvg:HMPREF0421_20270 or hho:HydHO_0530 or gvh:HMPREF9231_0002 or mrb:Mrub_2285

19. UTP:RNA uridylyltransferase (rxn05848_c), EC 2.7.7.48, 2.7.7.52, 2.7.7.6
   PPi → UTP  (cytosol)
   Genes: gvg:HMPREF0421_21208 or gvg:HMPREF0421_21258 or gvh:HMPREF9231_0803 or gvg:HMPREF0421_21209

20. CTP synthase (rxn33242_c), EC 6.3.4.2
   H2O + ATP + L-Glutamine + UTP → ADP + Phosphate + L-Glutamate + CTP + 2 H+  (cytosol)
   Genes: gvg:HMPREF0421_21084

21. CTP aminohydrolase (rxn00407_c), EC 3.5.4.13
   H2O + CTP + H+ ⇌ NH3 + UTP  (cytosol)
   Genes: gvh:HMPREF9231_0072

22. Utp:Ammonia Ligase (Adp-Forming) (rxn32058_c), EC 6.3.4.2
   ATP + NH3 + UTP → ADP + Phosphate + CTP + 2 H+  (cytosol)
   Genes: gvg:HMPREF0421_21084

23. Ctp:Rna Cytidylyltransferase (Dna-Directed) (rxn05847_c), EC 2.7.7.48, 2.7.7.6
   PPi → CTP  (cytosol)
   Genes: gvg:HMPREF0421_21208 or gvg:HMPREF0421_21258 or gvh:HMPREF9231_0803 or gvg:HMPREF0421_21209

24. 5'-Nucleotidase (Dcmp) (rxn29952_c), EC 3.1.3.-, 3.1.3.5
   dCMP + H2O → Deoxycytidine + Phosphate  (cytosol)
   Genes: bih:BIP78_1623

25. Cytidine-5'-Monophosphate Phosphohydrolase (rxn32982_c), EC 3.1.3.5, 3.1.3.91
   CMP + H2O → Cytidine + Phosphate  (cytosol)
   Genes: bih:BIP78_1623

26. P1,P4-Bis(5'-Uridyl)-Tetraphosphate Uridylohydrolase (rxn00714_c), EC 3.6.1.17
   UppppU + H2O → UTP + H+ + UMP  (cytosol)
   Genes: pas:Pars_2202

27. OPRT (rxn38243_c), EC 2.4.2.10
   Orotidylic acid + PPi + H+ ⇌ PRPP + Orotate  (cytosol)
   Genes: bla:BLA_0674 or gva:HMPREF0424_0921

28. (S)-Dihydroorotate:Nad+ Oxidoreductase (rxn01361_c), EC 1.3.1.14, 1.3.3.2
   S-Dihydroorotate + NAD ⇌ Orotate + NADH + H+  (cytosol)
   Genes: gvg:HMPREF0421_20752 or tsu:Tresu_2513

29. (S)-dihydroorotate:quinone oxidoreductase (rxn31423_c), EC 1.3.5.2
   Chinone + S-Dihydroorotate ⇌ Quinol + Orotate  (cytosol)
   Genes: gvh:HMPREF9231_1161

30. CARBPSYN-RXN (rxn38060_c), EC 6.3.5.5
   H2O + 2 ATP + L-Glutamine + H2CO3 → Carbamoylphosphate + 2 ADP + Phosphate + L-Glutamate + 2 H+  (cytosol)
   Genes: gvg:HMPREF0421_20757 or gvg:HMPREF0421_20758 or haxi:HAALTHF_04080n

31. ASPCARBTRANS-RXN (rxn35448_c), EC 2.1.3.2
   L-Aspartate + Carbamoylphosphate → Phosphate + H+ + N-Carbamoyl-L-aspartate  (cytosol)
   Genes: gvg:HMPREF0421_20748

32. Dihydroorotase (rxn35449_c), EC 3.5.2.3
   N-Carbamoyl-L-aspartate + H+ ⇌ H2O + S-Dihydroorotate  (cytosol)
   Genes: gvg:HMPREF0421_20749

33. Cytidine-5'-Monophosphate Phosphoribohydrolase (rxn15049_c), EC 3.2.2.10
   H2O + CMP ⇌ Cytosine + alpha-D-Ribose 5-phosphate  (cytosol)
   Genes: prag:EKN56_03970

34. ODCase (rxn38244_c), EC 4.1.1.23
   H+ + Orotidylic acid → CO2 + UMP  (cytosol)
   Genes: gvg:HMPREF0421_20750 or gvh:HMPREF9231_0805

35. Polyribonucleotide:Phosphate Uridylyltransferase (rxn05843_c), EC 2.7.7.8
   Phosphate → UDP  (cytosol)
   Genes: gva:HMPREF0424_0213

36. Polyribonucleotide:Phosphate Cytidylyltransferase (rxn05845_c), EC 2.7.7.8
   Phosphate → CDP  (cytosol)
   Genes: gva:HMPREF0424_0213

37. Cytidylate Kinase (rxn27766_c), EC 2.7.4.14, 2.7.4.25
   ATP + CMP + H+ ⇌ ADP + CDP  (cytosol)
   Genes: oek:FFI11_013145

38. ATP:pseudouridine 5'-phosphotransferase (rxn02375_c), EC 2.7.1.83
   Pseudouridine + ATP ⇌ Pseudouridine 5'-phosphate + ADP + H+  (cytosol)
   Genes: gvg:HMPREF0421_21148

Genes: gvg:HMPREF0421_20519, gvh:HMPREF9231_0826, gvh:HMPREF9231_0991, doe:DENOEST_3259, stek:AXG53_12625, sphd:HY78_02190, gvg:HMPREF0421_21184, gvh:HMPREF9231_1326, lsj:LSJ_0813c, sti:Sthe_0940, gvg:HMPREF0421_20270, hho:HydHO_0530, gvh:HMPREF9231_0002, mrb:Mrub_2285, gvg:HMPREF0421_21208, gvg:HMPREF0421_21258, gvh:HMPREF9231_0803, gvg:HMPREF0421_21209, bih:BIP78_1623, pas:Pars_2202, cmr:Cycma_1744, gvg:HMPREF0421_20118, psyh:D0S48_18060, tsm:ASU32_13775, gvg:HMPREF0421_20809, oek:FFI11_013145, gvg:HMPREF0421_20752, tsu:Tresu_2513, jpo:G7058_09485, gvg:HMPREF0421_21333, mev:Metev_0772, gvg:HMPREF0421_21332, gvh:HMPREF9231_1158, gvg:HMPREF0421_20624, cst:CLOST_0588, bla:BLA_0674, gva:HMPREF0424_0921, gvg:HMPREF0421_20749, gvg:HMPREF0421_21084, gvg:HMPREF0421_20757, gvg:HMPREF0421_20758, haxi:HAALTHF_04080n, gvh:HMPREF9231_0072, gvg:HMPREF0421_20748, prag:EKN56_03970, gvg:HMPREF0421_20547, psyt:DSAG12_03462, gvg:HMPREF0421_20750, gvh:HMPREF9231_0805, gva:HMPREF0424_0213, gvg:HMPREF0421_20089, gvg:HMPREF0421_20269, gvh:HMPREF9231_1161, gvg:HMPREF0421_21148